Pathway: Metabolic pathways - Theropithecus gelada (gelada) (part 6 of 14)
KEGG pathway tge01100
Organism: Theropithecus gelada (gelada) (Eukaryotes > Animals > Mammals > Primates)
Genes are placed on KEGG's reference pathway by orthology. The organism may not use every step.

Lipoic acid biosynthesis, animals and bacteria, octanoyl-ACP => dihydrolipoyl-H => dihydrolipoyl-E2 (module M00883, complete in this genome)
Step 2: [Glycine cleavage system H]-N6-octanoyl-L-lysine <=> Dihydrolipoylprotein. [Glycine cleavage system H]-N6-octanoyl-L-lysine + [Fe-S] cluster scaffold protein carrying a [4Fe-4S]2+ cluster + 2 S-Adenosyl-L-methionine + 2 Reduced [2Fe-2S] ferredoxin + 8 H+ <=> Dihydrolipoylprotein + [Fe-S] cluster scaffold protein + 2 Hydrogen sulfide + 4 Fe2+ + 2 L-Methionine + 2 5'-Deoxyadenosine + 2 Oxidized [2Fe-2S] ferredoxin (R12424, EC 2.8.1.8). Catalysed by lipoyl synthase: LIAS (112624723).
Step 3: Dihydrolipoylprotein <=> Enzyme N6-(dihydrolipoyl)lysine. Dihydrolipoylprotein + Lipoyl-carrier protein E2 <=> Glycine cleavage system H + Enzyme N6-(dihydrolipoyl)lysine (R12432, EC 2.3.1.204). Catalysed by lipoyltransferase 1: LIPT1 (112637017).

Betaine metabolism, animals, betaine => glycine (module M00974, complete in this genome)
Step 1: Betaine <=> N,N-Dimethylglycine. Betaine + L-Homocysteine <=> N,N-Dimethylglycine + L-Methionine (R02821, EC 2.1.1.5). Catalysed by betaine-homocysteine S-methyltransferase: BHMT (112626272).
Step 2: N,N-Dimethylglycine <=> Sarcosine. N,N-Dimethylglycine + Tetrahydrofolate + Electron-transferring flavoprotein <=> Sarcosine + 5,10-Methylenetetrahydrofolate + Reduced electron-transferring flavoprotein (R01565, EC 1.5.8.4). Catalysed by dimethylglycine dehydrogenase: DMGDH (112626239).
Step 3: Sarcosine <=> Glycine. Sarcosine + Tetrahydrofolate + Electron-transferring flavoprotein <=> Glycine + 5,10-Methylenetetrahydrofolate + Reduced electron-transferring flavoprotein (R00611, EC 1.5.8.3). Catalysed by sarcosine dehydrogenase: SARDH (112608502), 112632442.

GDP-Man biosynthesis, Man => GDP-Man (module M01015, complete in this genome)
Step 1: D-Mannose <=> D-Mannose 6-phosphate. ATP + D-Mannose <=> ADP + D-Mannose 6-phosphate (R01326, EC 2.7.1.1). Catalysed by hexokinase: HK2, HK3, HK1, HKDC1.
Step 2: D-Mannose 6-phosphate <=> D-Mannose 1-phosphate (R01818, EC 5.4.2.8). Catalysed by phosphomannomutase: PMM2 (112613763), PMM1 (112633145).
Step 3: D-Mannose 1-phosphate <=> GDP-mannose. GTP + D-Mannose 1-phosphate <=> Diphosphate + GDP-mannose (R00885, EC 2.7.7.13). Catalysed by mannose-1-phosphate guanylyltransferase: GMPPB (112617386), GMPPA (112636464).

GABA biosynthesis, eukaryotes, putrescine => GABA (module M00135, complete in this genome)
Step 1: Putrescine <=> N-Acetylputrescine. Reaction R01156. No gene is listed for this step.
Step 2: N-Acetylputrescine <=> N4-Acetylaminobutanal. N-Acetylputrescine + H2O + Oxygen <=> N4-Acetylaminobutanal + Ammonia + Hydrogen peroxide (R04025, EC 1.4.3.4). Catalysed by monoamine oxidase: MAOA (112615444), MAOB (112616093).
Step 3: N4-Acetylaminobutanal <=> 4-Acetamidobutanoate. N4-Acetylaminobutanal + NAD+ + H2O <=> 4-Acetamidobutanoate + NADH + H+ (R05050, EC 1.2.1.3). Catalysed by aldehyde dehydrogenase (NAD+): ALDH1B1 (112608057), ALDH3A2 (112609860), ALDH2 (112634095); aldehyde dehydrogenase family 9 member A1: ALDH9A1 (112608179); aldehyde dehydrogenase family 7 member A1: ALDH7A1.
Step 4: 4-Acetamidobutanoate <=> 4-Aminobutanoate. Reaction R01987. No gene is listed for this step.

Lactosylceramide biosynthesis (module M00066, complete in this genome)
Step 1: N-Acylsphingosine <=> Glucosylceramide. UDP-glucose + N-Acylsphingosine <=> UDP + Glucosylceramide (R01497, EC 2.4.1.80). Catalysed by ceramide glucosyltransferase: UGCG (112608180).
Step 2: Glucosylceramide <=> Lactosylceramide. Glucosylceramide + UDP-alpha-D-galactose <=> Lactosylceramide + UDP (R03354, EC 2.4.1.274). Catalysed by beta-1,4-galactosyltransferase 6: B4GALT6 (112611304); beta-1,4-galactosyltransferase 5: B4GALT5 (112632991).

Glutathione biosynthesis, glutamate => glutathione (module M00118, complete in this genome)
Step 1: L-Glutamate <=> gamma-L-Glutamyl-L-cysteine. ATP + L-Glutamate + L-Cysteine <=> ADP + Orthophosphate + gamma-L-Glutamyl-L-cysteine (R00894, EC 6.3.2.2). Catalysed by glutamate---cysteine ligase catalytic subunit: GCLC (112622879); glutamate---cysteine ligase regulatory subunit: GCLM (112604880).
Step 2: gamma-L-Glutamyl-L-cysteine <=> Glutathione. ATP + gamma-L-Glutamyl-L-cysteine + Glycine <=> ADP + Orthophosphate + Glutathione (R00497, EC 6.3.2.3). Catalysed by glutathione synthase: GSS (112633496).

Cholecalciferol biosynthesis (module M00103, complete in this genome)
Step 1: 7-Dehydrocholesterol <=> Vitamin D3. 7-Dehydrocholesterol + hn <=> Vitamin D3 (R03311). Non-enzymatic.
Step 2: Vitamin D3 <=> Calcidiol. Calcidiol + [Oxidized NADPH---hemoprotein reductase] + H2O <=> Vitamin D3 + [Reduced NADPH---hemoprotein reductase] + Oxygen (R03611, EC 1.14.14.24). Catalysed by vitamin D 25-hydroxylase: CYP2R1 (112606070).
Step 3: Calcidiol <=> Calcitriol. Calcidiol + 2 Reduced adrenal ferredoxin + 2 H+ + Oxygen <=> Calcitriol + Oxidized adrenal ferredoxin + H2O (R03610, EC 1.14.15.18). Catalysed by calcidiol 1-monooxygenase (25-hydroxyvitamin D3 1alpha-hydroxylase): CYP27B1 (112634833).

Sphingosine degradation (module M00100, complete in this genome)
Step 1: Sphingosine <=> Sphingosine 1-phosphate. Sphingosine + ATP <=> Sphingosine 1-phosphate + ADP (R01926, EC 2.7.1.91). Catalysed by sphingosine kinase: SPHK1 (112608916), SPHK2 (112612325).
Step 2: Sphingosine 1-phosphate <=> Ethanolamine phosphate. Sphingosine 1-phosphate <=> Ethanolamine phosphate + Hexadecenal (R06516, EC 4.1.2.27). Catalysed by sphinganine-1-phosphate aldolase: SGPL1 (112631747).

Glycosphingolipid biosynthesis, globo-series, LacCer => Gb4Cer (module M00068, complete in this genome)
Step 1: Lactosylceramide <=> Globotriaosylceramide. UDP-D-galactose + Lactosylceramide <=> UDP + Globotriaosylceramide (R05960, EC 2.4.1.228). Catalysed by lactosylceramide 4-alpha-galactosyltransferase: A4GALT (112633684).
Step 2: Globotriaosylceramide <=> Globoside. UDP-N-acetyl-D-galactosamine + Globotriaosylceramide <=> UDP + Globoside (R05962, EC 2.4.1.79). Catalysed by galactosylgalactosylglucosylceramide beta-D-acetylgalactosaminyltransferase: B3GALNT1 (112619482).

Glycosphingolipid biosynthesis, lacto-series, LacCer => Lc4Cer (module M00070, complete in this genome)
Step 1: Lactosylceramide <=> Lc3Cer. UDP-N-acetyl-D-glucosamine + Lactosylceramide <=> UDP + Lc3Cer (R05971, EC 2.4.1.206). Catalysed by beta-1,3-N-acetylglucosaminyltransferase 5: B3GNT5 (112619511).
Step 2: Lc3Cer <=> Lc4Cer. UDP-D-galactose + Lc3Cer <=> UDP + Lc4Cer (R06006, EC 2.4.1.86). Catalysed by beta-1,3-galactosyltransferase 5: B3GALT5 (112621018); beta-1,3-galactosyltransferase 1: B3GALT1 (112635787); beta-1,3-galactosyltransferase 2: B3GALT2 (112633562).

Glycogen degradation, glycogen => glucose-6P (module M00855, complete in this genome)
Step 1: Starch <=> D-Glucose 1-phosphate. Starch + Orthophosphate <=> Amylose + D-Glucose 1-phosphate (R02111, EC 2.4.1.1). Catalysed by glycogen phosphorylase: PYGM (112606600), PYGL (112628698), PYGB (112632514); glycogen debranching enzyme: AGL (112635037).
Step 2: D-Glucose 1-phosphate <=> D-Glucose 6-phosphate (R08639, EC 5.4.2.2). Catalysed by phosphoglucomutase: PGM1.

GDP-L-Fuc biosynthesis, GDP-Man => GDP-L-Fuc (module M01016, complete in this genome)
Step 1: GDP-mannose <=> GDP-4-dehydro-6-deoxy-D-mannose. GDP-mannose <=> GDP-4-dehydro-6-deoxy-D-mannose + H2O (R00888, EC 4.2.1.47). Catalysed by GDPmannose 4,6-dehydratase: GMDS (112622892).
Step 2: GDP-4-dehydro-6-deoxy-D-mannose <=> GDP-L-fucose. GDP-L-fucose + NADP+ <=> GDP-4-dehydro-6-deoxy-D-mannose + NADPH + H+ (R05692, EC 1.1.1.271). Catalysed by GDP-L-fucose synthase: GFUS (112630339).

GDP-L-Fuc biosynthesis, L-Fuc => GDP-L-Fuc (module M01001, complete in this genome)
Step 1: L-Fucose <=> L-Fucose 1-phosphate. ATP + L-Fucose <=> ADP + L-Fucose 1-phosphate (R03161, EC 2.7.1.52). Catalysed by fucokinase: FCSK (112613739).
Step 2: L-Fucose 1-phosphate <=> GDP-L-fucose. GTP + L-Fucose 1-phosphate <=> Diphosphate + GDP-L-fucose (R01951, EC 2.7.7.30). Catalysed by fucose-1-phosphate guanylyltransferase: FPGT (112632015).

Cholesterol biosynthesis, FPP => cholesterol (module M00101, partly present)
Step 1: trans,trans-Farnesyl diphosphate <=> Presqualene diphosphate. 2 trans,trans-Farnesyl diphosphate <=> Diphosphate + Presqualene diphosphate (R00702, EC 2.5.1.21). Catalysed by farnesyl-diphosphate farnesyltransferase: FDFT1 (112629684).
Step 2: Presqualene diphosphate <=> Squalene. Presqualene diphosphate + NADPH + H+ <=> Diphosphate + Squalene + NADP+ (R02872, EC 2.5.1.21). Catalysed by farnesyl-diphosphate farnesyltransferase: FDFT1.
Step 3: Squalene <=> (S)-2,3-Epoxysqualene. Squalene + Oxygen + [Reduced NADPH---hemoprotein reductase] <=> (S)-2,3-Epoxysqualene + [Oxidized NADPH---hemoprotein reductase] + H2O (R02874, EC 1.14.14.17). Catalysed by squalene monooxygenase: SQLE (112630089).
Step 4: (S)-2,3-Epoxysqualene <=> Lanosterol (R03199, EC 5.4.99.7). Catalysed by lanosterol synthase: LSS (112620282).
Step 5: Lanosterol <=> 4,4-Dimethyl-5alpha-cholesta-8,14,24-trien-3beta-ol. Lanosterol + 3 [Reduced NADPH---hemoprotein reductase] + 3 Oxygen <=> 4,4-Dimethyl-5alpha-cholesta-8,14,24-trien-3beta-ol + Formate + 3 [Oxidized NADPH---hemoprotein reductase] + 4 H2O (R05640, EC 1.14.14.154). Catalysed by sterol 14alpha-demethylase: CYP51A1 (112620077).
Step 6: 4,4-Dimethyl-5alpha-cholesta-8,14,24-trien-3beta-ol <=> 14-Demethyllanosterol. 14-Demethyllanosterol + NADP+ <=> 4,4-Dimethyl-5alpha-cholesta-8,14,24-trien-3beta-ol + NADPH + H+ (R05639, EC 1.3.1.70). Catalysed by Delta14-sterol reductase: TM7SF2 (112606313); Delta14-sterol reductase (lamin-B receptor): LBR (112625952).
Step 7: 14-Demethyllanosterol <=> 4alpha-Methylzymosterol-4-carboxylate. 14-Demethyllanosterol + 6 Ferrocytochrome b5 + 3 Oxygen + 6 H+ <=> 4alpha-Methylzymosterol-4-carboxylate + 6 Ferricytochrome b5 + 4 H2O (R07509, EC 1.14.18.9). Catalysed by methylsterol monooxygenase: MSMO1 (112624715).
Step 8: 4alpha-Methylzymosterol-4-carboxylate <=> 3-Keto-4-methylzymosterol. 4alpha-Methylzymosterol-4-carboxylate + NADP+ <=> 3-Keto-4-methylzymosterol + NADPH + H+ + CO2 (R07494, EC 1.1.1.170). Catalysed by sterol-4alpha-carboxylate 3-dehydrogenase (decarboxylating): NSDHL (112616261).
Step 9: 3-Keto-4-methylzymosterol <=> 4alpha-Methylzymosterol. Reaction R07495. No gene is listed for this step.
Step 10: 4alpha-Methylzymosterol <=> 4alpha-Carboxy-5alpha-cholesta-8,24-dien-3beta-ol. 4alpha-Methylzymosterol + 6 Ferrocytochrome b5 + 3 Oxygen + 6 H+ <=> 4alpha-Carboxy-5alpha-cholesta-8,24-dien-3beta-ol + 6 Ferricytochrome b5 + 4 H2O (R12403, EC 1.14.18.9). Catalysed by methylsterol monooxygenase: MSMO1.
Step 11: 4alpha-Carboxy-5alpha-cholesta-8,24-dien-3beta-ol <=> Zymosterone. 4alpha-Carboxy-5alpha-cholesta-8,24-dien-3beta-ol + NADP+ <=> Zymosterone + NADPH + H+ + CO2 (R12404, EC 1.1.1.170). Catalysed by sterol-4alpha-carboxylate 3-dehydrogenase (decarboxylating): NSDHL.
Step 12: Zymosterone <=> Zymosterol. Reaction R12405. No gene is listed for this step.
Step 13: Zymosterol <=> 5alpha-Cholest-8-en-3beta-ol. Zymosterol + NADPH + H+ <=> 5alpha-Cholest-8-en-3beta-ol + NADP+ (R07498, EC 1.3.1.72). Catalysed by Delta24-sterol reductase: DHCR24 (112611859).
Step 14: 5alpha-Cholest-8-en-3beta-ol <=> Lathosterol. Lathosterol <=> 5alpha-Cholest-8-en-3beta-ol (R03353, EC 5.3.3.5). Catalysed by cholestenol Delta-isomerase: EBP (112615053).
Step 15: Lathosterol <=> 7-Dehydrocholesterol. Lathosterol + 2 Ferrocytochrome b5 + Oxygen + 2 H+ <=> 7-Dehydrocholesterol + 2 Ferricytochrome b5 + 2 H2O (R07215, EC 1.14.19.20). Catalysed by Delta7-sterol 5-desaturase: SC5D (112606122).
Step 16: 7-Dehydrocholesterol <=> Cholesterol. Cholesterol + NAD+ <=> 7-Dehydrocholesterol + NADH + H+ (R01451, EC 1.3.1.21). Catalysed by 7-dehydrocholesterol reductase: DHCR7 (112606050). Alternatively: Cholesterol + NADP+ <=> 7-Dehydrocholesterol + NADPH + H+ (R01456, EC 1.3.1.21). Catalysed by 7-dehydrocholesterol reductase: DHCR7.

Photorespiration (module M00532, partly present)
Step 1: D-Ribulose 1,5-bisphosphate <=> 2-Phosphoglycolate + 3-Phospho-D-glycerate. Reaction R03140. No gene is listed for this step.
Step 2: 2-Phosphoglycolate <=> Glycolate. 2-Phosphoglycolate + H2O <=> Glycolate + Orthophosphate (R01334, EC 3.1.3.18). Catalysed by phosphoglycolate phosphatase: PGP (112613804).
Step 3: Glycolate + Oxygen <=> Glyoxylate + Hydrogen peroxide (R00475, EC 1.1.3.15). Catalysed by (S)-2-hydroxy-acid oxidase: HAO2 (112631872), HAO1 (112633285).
Step 4: Hydrogen peroxide => Oxygen. 2 Hydrogen peroxide <=> Oxygen + 2 H2O (R00009, EC 1.11.1.6). Catalysed by catalase: CAT (112606197).
Step 5: From the product of step 3: Glyoxylate + L-Glutamate <=> 2-Oxoglutarate + Glycine. Glycine + 2-Oxoglutarate <=> Glyoxylate + L-Glutamate (R00372, EC 2.6.1.44). Catalysed by alanine-glyoxylate transaminase / (R)-3-amino-2-methylpropionate-pyruvate transaminase: AGXT2 (112626357); alanine-glyoxylate transaminase / serine-glyoxylate transaminase / serine-pyruvate transaminase: AGXT (112636238).
- Alternative to step 5: Glyoxylate <=> Glycine. L-Alanine + Glyoxylate <=> Pyruvate + Glycine (R00369, EC 2.6.1.44). Catalysed by alanine-glyoxylate transaminase / (R)-3-amino-2-methylpropionate-pyruvate transaminase: AGXT2; alanine-glyoxylate transaminase / serine-glyoxylate transaminase / serine-pyruvate transaminase: AGXT.
Step 6: Glycine <=> L-Serine. Reaction R00945 (SHMT1, SHMT2), as in step 1 of module M00141.
Step 7: L-Serine + Glyoxylate <=> Hydroxypyruvate + Glycine (R00588, EC 2.6.1.45). Catalysed by alanine-glyoxylate transaminase / serine-glyoxylate transaminase / serine-pyruvate transaminase: AGXT.
Step 8: Hydroxypyruvate <=> D-Glycerate. D-Glycerate + NAD+ <=> Hydroxypyruvate + NADH + H+ (R01388, EC 1.1.1.81). Catalysed by glyoxylate/hydroxypyruvate reductase: GRHPR (112607863). Alternatively: D-Glycerate + NADP+ <=> Hydroxypyruvate + NADPH + H+ (R01392, EC 1.1.1.79, 1.1.1.81). Catalysed by glyoxylate/hydroxypyruvate reductase: GRHPR.
Step 9: D-Glycerate <=> 3-Phospho-D-glycerate. Reaction R01514. No gene is listed for this step.
Step 10: From the product of step 7: Glycine <=> Ammonia. Reaction R01221 (GLDC, DLD, AMT), as in step 4 of module M00621.

Tetrahydrofolate biosynthesis, GTP => THF (module M00126, partly present)
Step 1: GTP <=> Formamidopyrimidine nucleoside triphosphate. Reaction R00428 (GCH1), as in step 1 of module M00842.
Step 2: Formamidopyrimidine nucleoside triphosphate <=> 2,5-Diaminopyrimidine nucleoside triphosphate. Reaction R05046 (GCH1), as in step 2 of module M00842.
Step 3: 2,5-Diaminopyrimidine nucleoside triphosphate <=> 2,5-Diamino-6-(5'-triphosphoryl-3',4'-trihydroxy-2'-oxopentyl)-amino-4-oxopyrimidine. Reaction R05048 (GCH1), as in step 3 of module M00842.
Step 4: 2,5-Diamino-6-(5'-triphosphoryl-3',4'-trihydroxy-2'-oxopentyl)-amino-4-oxopyrimidine <=> 7,8-Dihydroneopterin 3'-triphosphate. Reaction R04639 (GCH1), as in step 4 of module M00842.
Step 5: 7,8-Dihydroneopterin 3'-triphosphate <=> Dihydroneopterin phosphate. Reaction R04638. No gene is listed for this step.
Step 6: Dihydroneopterin phosphate <=> 7,8-Dihydroneopterin. Reaction R04621. No gene is listed for this step.
- Alternative to steps 5-6: 7,8-Dihydroneopterin 3'-triphosphate <=> 7,8-Dihydroneopterin. 7,8-Dihydroneopterin 3'-triphosphate + 3 H2O <=> 7,8-Dihydroneopterin + 3 Orthophosphate (R04620, EC 3.1.3.1). Catalysed by alkaline phosphatase: ALPL (112604796), ALPP (112636128), ALPI (112636132), 112636283.
Step 7: 7,8-Dihydroneopterin <=> 6-(Hydroxymethyl)-7,8-dihydropterin. Reaction R03504. No gene is listed for this step.
Step 8: 6-(Hydroxymethyl)-7,8-dihydropterin <=> 6-Hydroxymethyl-7,8-dihydropterin diphosphate. Reaction R03503. No gene is listed for this step.
Step 9: From the product of step 7: 6-(Hydroxymethyl)-7,8-dihydropterin <=> Dihydropteroate. Reaction R03066. No gene is listed for this step.
Step 10: From the product of step 8: 6-Hydroxymethyl-7,8-dihydropterin diphosphate <=> Dihydropteroate. Reaction R03067. No gene is listed for this step.
Step 11: Dihydropteroate <=> Dihydrofolate. ATP + Dihydropteroate + L-Glutamate <=> ADP + Orthophosphate + Dihydrofolate (R02237, EC 6.3.2.17). Catalysed by folylpolyglutamate synthase: FPGS (112608284).
Step 12: Dihydrofolate <=> Tetrahydrofolate. Tetrahydrofolate + NAD+ <=> Dihydrofolate + NADH + H+ (R00936, EC 1.5.1.3). Catalysed by dihydrofolate reductase: DHFR2 (112618962), DHFR (112626188), 112627657. Alternatively: Tetrahydrofolate + NADP+ <=> Dihydrofolate + NADPH + H+ (R00939, EC 1.5.1.3). Catalysed by dihydrofolate reductase: DHFR2, DHFR, 112627657.

De novo pyrimidine biosynthesis, glutamine (+ PRPP) => UMP (module M00051, partly present)
Step 1: L-Glutamine <=> Carbamoyl phosphate. 2 ATP + L-Glutamine + HCO3- + H2O <=> 2 ADP + Orthophosphate + L-Glutamate + Carbamoyl phosphate (R00575, EC 6.3.5.5). Catalysed by carbamoyl-phosphate synthase / aspartate carbamoyltransferase / dihydroorotase: CAD (112605411).
Step 2: Carbamoyl phosphate <=> N-Carbamoyl-L-aspartate. Carbamoyl phosphate + L-Aspartate <=> Orthophosphate + N-Carbamoyl-L-aspartate (R01397, EC 2.1.3.2). Catalysed by carbamoyl-phosphate synthase / aspartate carbamoyltransferase / dihydroorotase: CAD.
Step 3: N-Carbamoyl-L-aspartate <=> (S)-Dihydroorotate. (S)-Dihydroorotate + H2O <=> N-Carbamoyl-L-aspartate (R01993, EC 3.5.2.3). Catalysed by carbamoyl-phosphate synthase / aspartate carbamoyltransferase / dihydroorotase: CAD.
Step 4: (S)-Dihydroorotate <=> Orotate. (S)-Dihydroorotate + Quinone <=> Orotate + Hydroquinone (R01868, EC 1.3.5.2). Catalysed by dihydroorotate dehydrogenase: DHODH (112614426).
Step 5: Orotate + 5-Phospho-alpha-D-ribose 1-diphosphate <=> Orotidine 5'-phosphate. Orotidine 5'-phosphate + Diphosphate <=> Orotate + 5-Phospho-alpha-D-ribose 1-diphosphate (R01870, EC 2.4.2.10). Catalysed by uridine monophosphate synthetase: UMPS (112618157).
Step 6: Orotidine 5'-phosphate <=> UMP. Orotidine 5'-phosphate <=> UMP + CO2 (R00965, EC 4.1.1.23). Catalysed by uridine monophosphate synthetase: UMPS.

Malonate semialdehyde pathway, propanoyl-CoA => acetyl-CoA (module M00013, partly present)
Step 1: Propanoyl-CoA <=> Propenoyl-CoA. Electron-transferring flavoprotein + Propanoyl-CoA <=> Reduced electron-transferring flavoprotein + Propenoyl-CoA (R04432, EC 1.3.8.1). Catalysed by butyryl-CoA dehydrogenase: ACADS. Alternatively: Propanoyl-CoA + Oxygen <=> Propenoyl-CoA + Hydrogen peroxide (R12356, EC 1.3.3.6). Catalysed by acyl-CoA oxidase: ACOX1, ACOX3.
Step 2: Propenoyl-CoA <=> 3-Hydroxypropionyl-CoA. 3-Hydroxypropionyl-CoA <=> Propenoyl-CoA + H2O (R03045, EC 4.2.1.17). Catalysed by enoyl-CoA hydratase: ECHS1; enoyl-CoA hydratase / 3-hydroxyacyl-CoA dehydrogenase / 3,2-trans-enoyl-CoA isomerase: EHHADH; enoyl-CoA hydratase / long-chain 3-hydroxyacyl-CoA dehydrogenase: HADHA.
Step 3: 3-Hydroxypropionyl-CoA <=> 3-Hydroxypropanoate. 3-Hydroxypropanoate + CoA <=> 3-Hydroxypropionyl-CoA + H2O (R03158, EC 3.1.2.4). Catalysed by 3-hydroxyisobutyryl-CoA hydrolase: HIBCH (112635808).
Step 4: 3-Hydroxypropanoate <=> 3-Oxopropanoate. Reaction R01608. No gene is listed for this step.
Step 5: 3-Oxopropanoate <=> Acetyl-CoA. 3-Oxopropanoate + CoA + NAD+ <=> Acetyl-CoA + CO2 + NADH + H+ (R00705, EC 1.2.1.18, 1.2.1.27). Catalysed by malonate-semialdehyde dehydrogenase (acetylating) / methylmalonate-semialdehyde dehydrogenase: ALDH6A1 (112628793). Alternatively: 3-Oxopropanoate + CoA + NADP+ <=> Acetyl-CoA + CO2 + NADPH + H+ (R00706, EC 1.2.1.18). Catalysed by malonate-semialdehyde dehydrogenase (acetylating) / methylmalonate-semialdehyde dehydrogenase: ALDH6A1.

Purine degradation, xanthine => urea (module M00546, partly present)
Step 1: Xanthine <=> Urate. Reaction R02103 (XDH), as in step 7 of module M00958. Alternatively: Reaction R02107 (XDH), as in step 7 of module M00958.
Step 2: Urate <=> 5-Hydroxyisourate. Urate + Oxygen + H2O <=> 5-Hydroxyisourate + Hydrogen peroxide (R02106, EC 1.7.3.3). Catalysed by urate oxidase: 112628445.
Step 3: 5-Hydroxyisourate <=> 5-Hydroxy-2-oxo-4-ureido-2,5-dihydro-1H-imidazole-5-carboxylate. 5-Hydroxyisourate + H2O <=> 5-Hydroxy-2-oxo-4-ureido-2,5-dihydro-1H-imidazole-5-carboxylate (R06601, EC 3.5.2.17). Catalysed by 5-hydroxyisourate hydrolase: 112614371.
Step 4: 5-Hydroxy-2-oxo-4-ureido-2,5-dihydro-1H-imidazole-5-carboxylate <=> (S)-Allantoin. 5-Hydroxy-2-oxo-4-ureido-2,5-dihydro-1H-imidazole-5-carboxylate <=> (S)-Allantoin + CO2 (R06604, EC 4.1.1.97). Catalysed by 2-oxo-4-hydroxy-4-carboxy-5-ureidoimidazoline decarboxylase: URAD (112610853).
Step 5: (S)-Allantoin <=> Allantoate. Reaction R02425. No gene is listed for this step.
Step 6: Allantoate <=> Urea. Allantoate + H2O <=> (S)-Ureidoglycolate + Urea (R02422, EC 3.5.3.4). Catalysed by allantoicase: ALLC (112604994).

Heme biosynthesis, bacteria, glutamyl-tRNA => coproporphyrin III => heme (module M00926, partly present)
Step 1: L-Glutamyl-tRNA(Glu) <=> (S)-4-Amino-5-oxopentanoate. Reaction R04109. No gene is listed for this step.
Step 2: (S)-4-Amino-5-oxopentanoate <=> 5-Aminolevulinate. Reaction R02272. No gene is listed for this step.
Step 3: 5-Aminolevulinate <=> Porphobilinogen. Reaction R00036 (ALAD), as in step 2 of module M00868.
Step 4: Porphobilinogen <=> Hydroxymethylbilane. Reaction R00084 (HMBS), as in step 3 of module M00868.
Step 5: Hydroxymethylbilane <=> Uroporphyrinogen III. Reaction R03165 (UROS), as in step 4 of module M00868.
Step 6: Uroporphyrinogen III <=> Coproporphyrinogen III. Reaction R03197 (UROD), as in step 5 of module M00868.
Step 7: Coproporphyrinogen III <=> Coproporphyrin III. Coproporphyrinogen III + 3 Oxygen <=> Coproporphyrin III + 3 Hydrogen peroxide (R04178, EC 1.3.3.15). Catalysed by protoporphyrinogen/coproporphyrinogen III oxidase: PPOX.
Step 8: Coproporphyrin III <=> Fe-coproporphyrin III. Fe-coproporphyrin III + 2 H+ <=> Coproporphyrin III + Fe2+ (R11329, EC 4.99.1.9). Catalysed by protoporphyrin/coproporphyrin ferrochelatase: FECH.
Step 9: Fe-coproporphyrin III <=> Heme. Reaction R11522. No gene is listed for this step.

NAD biosynthesis, aspartate => quinolinate => NAD (module M00115, partly present)
Step 1: L-Aspartate <=> Iminoaspartate. L-Aspartate + NAD+ <=> Iminoaspartate + NADH + H+ (R07410, EC 1.4.1.21). Catalysed by aspartate dehydrogenase: ASPDH (112613051). Alternatively: L-Aspartate + NADP+ <=> Iminoaspartate + NADPH + H+ (R07407, EC 1.4.1.21). Catalysed by aspartate dehydrogenase: ASPDH.
Step 2: Iminoaspartate <=> Quinolinate. Reaction R04292. No gene is listed for this step.
Step 3: Quinolinate <=> Nicotinate D-ribonucleotide. Reaction R03348 (QPRT), as in step 7 of module M00912.
Step 4: Nicotinate D-ribonucleotide <=> Deamino-NAD+. Reaction R03005 (NMNAT2, NMNAT3, NMNAT1), as in step 8 of module M00912.
Step 5: Deamino-NAD+ <=> NAD+. Reaction R00257 (NADSYN1), as in step 9 of module M00912.

Lipoic acid biosynthesis, plants and bacteria, octanoyl-ACP => dihydrolipoyl-E2/H (module M00881, partly present)
Step 1: Octanoyl-[acp] <=> [Lipoyl-carrier protein E2]-N6-octanoyl-L-lysine. Octanoyl-[acp] + Lipoyl-carrier protein E2 <=> [Lipoyl-carrier protein E2]-N6-octanoyl-L-lysine + Acyl-carrier protein (R12427, EC 2.3.1.181). Catalysed by lipoyltransferase 1: LIPT1.
Step 2: [Lipoyl-carrier protein E2]-N6-octanoyl-L-lysine <=> Enzyme N6-(dihydrolipoyl)lysine. [Lipoyl-carrier protein E2]-N6-octanoyl-L-lysine + [Fe-S] cluster scaffold protein carrying a [4Fe-4S]2+ cluster + 2 S-Adenosyl-L-methionine + 2 Reduced [2Fe-2S] ferredoxin + 8 H+ <=> Enzyme N6-(dihydrolipoyl)lysine + [Fe-S] cluster scaffold protein + 2 Hydrogen sulfide + 4 Fe2+ + 2 L-Methionine + 2 5'-Deoxyadenosine + 2 Oxidized [2Fe-2S] ferredoxin (R12423, EC 2.8.1.8). Catalysed by lipoyl synthase: LIAS.
Step 3: From the substrate of step 1: Octanoyl-[acp] <=> [Glycine cleavage system H]-N6-octanoyl-L-lysine. Reaction R12428 (LIPT2), as in step 1 of module M00883.
Step 4: [Glycine cleavage system H]-N6-octanoyl-L-lysine <=> Dihydrolipoylprotein. Reaction R12424 (LIAS), as in step 2 of module M00883.

C21-Steroid hormone biosynthesis, progesterone => corticosterone/aldosterone (module M00108, partly present)
Step 1: Progesterone <=> 11-Deoxycorticosterone. Progesterone + [Reduced NADPH---hemoprotein reductase] + Oxygen <=> 11-Deoxycorticosterone + [Oxidized NADPH---hemoprotein reductase] + H2O (R02213, EC 1.14.14.16). Catalysed by steroid 21-monooxygenase: 112622250.
Step 2: 11-Deoxycorticosterone <=> Corticosterone. 11-Deoxycorticosterone + 2 Reduced ferredoxin + Oxygen + 2 H+ <=> Corticosterone + 2 Oxidized ferredoxin + H2O (R03851, EC 1.14.15.4). Catalysed by steroid 11beta-monooxygenase: 112630213, 112630247.
Step 3: Corticosterone <=> 18-Hydroxycorticosterone. Reaction R03262. No gene is listed for this step.
Step 4: 18-Hydroxycorticosterone <=> Aldosterone. Reaction R03263. No gene is listed for this step.

Phosphatidylethanolamine (PE) biosynthesis, PA => PS => PE (module M00093, partly present)
Step 1: Phosphatidate <=> CDP-diacylglycerol. CTP + Phosphatidate <=> Diphosphate + CDP-diacylglycerol (R01799, EC 2.7.7.41). Catalysed by phosphatidate cytidylyltransferase: CDS1 (112625320), CDS2 (112632919).
Step 2: CDP-diacylglycerol <=> Phosphatidylserine. Reaction R01800. No gene is listed for this step.
Step 3: Phosphatidylserine <=> Phosphatidylethanolamine. Phosphatidylserine <=> Phosphatidylethanolamine + CO2 (R02055, EC 4.1.1.65). Catalysed by phosphatidylserine decarboxylase: PISD (112633430).

Further reactions
- Obtusifoliol <=> 4alpha-Methyl-5alpha-ergosta-8,14,24(28)-trien-3beta-ol. Obtusifoliol + 3 [Reduced NADPH---hemoprotein reductase] + 3 Oxygen <=> 4alpha-Methyl-5alpha-ergosta-8,14,24(28)-trien-3beta-ol + Formate + 3 [Oxidized NADPH---hemoprotein reductase] + 4 H2O (R05731, EC 1.14.14.154). Catalysed by sterol 14alpha-demethylase: CYP51A1.
- 4alpha-Methyl-5alpha-ergosta-8,14,24(28)-trien-3beta-ol <=> 4alpha-Methylfecosterol. 4alpha-Methyl-5alpha-ergosta-8,14,24(28)-trien-3beta-ol + NADPH + H+ <=> 4alpha-Methylfecosterol + NADP+ (R07483, EC 1.3.1.70). Catalysed by Delta14-sterol reductase: TM7SF2.
- 4alpha-Methylfecosterol <=> 24-Methylenelophenol (R07484, EC 5.3.3.5). Catalysed by cholestenol Delta-isomerase: EBP.
- Delta7-Avenasterol <=> 5-Dehydroavenasterol. Delta7-Avenasterol + 2 Ferrocytochrome b5 + Oxygen + 2 H+ <=> 5-Dehydroavenasterol + 2 Ferricytochrome b5 + 2 H2O (R07486, EC 1.14.19.20). Catalysed by Delta7-sterol 5-desaturase: SC5D.
- 5-Dehydroavenasterol <=> Isofucosterol (R07487, EC 1.3.1.21). Catalysed by 7-dehydrocholesterol reductase: DHCR7.
- Isofucosterol <=> beta-Sitosterol. Isofucosterol + NADPH + H+ <=> beta-Sitosterol + NADP+ (R07488, EC 1.3.1.-). Catalysed by Delta24-sterol reductase: DHCR24.
- Episterol <=> 5-Dehydroepisterol. Episterol + 2 Ferrocytochrome b5 + Oxygen + 2 H+ <=> 5-Dehydroepisterol + 2 Ferricytochrome b5 + 2 H2O (R07491, EC 1.14.19.20). Catalysed by Delta7-sterol 5-desaturase: SC5D.
- 5-Dehydroepisterol <=> 24-Methylenecholesterol (R07492, EC 1.3.1.21). Catalysed by 7-dehydrocholesterol reductase: DHCR7.
- 24-Methylenecholesterol <=> Campesterol. 24-Methylenecholesterol + NADPH + H+ <=> Campesterol + NADP+ (R07493, EC 1.3.1.-). Catalysed by Delta24-sterol reductase: DHCR24.
- (3S)-Citramalyl-CoA <=> Acetyl-CoA + Pyruvate (R00237, EC 4.1.3.25). Catalysed by (S)-citramalyl-CoA lyase: CLYBL (112610783).
- OPC8-CoA <=> trans-2-Enoyl-OPC8-CoA. OPC8-CoA + FAD <=> trans-2-Enoyl-OPC8-CoA + FADH2 (R07888, EC 1.3.3.6). Catalysed by acyl-CoA oxidase: ACOX1, ACOX3.
- 3-Oxo-OPC8-CoA <=> OPC6-CoA. OPC6-CoA + Acetyl-CoA <=> CoA + 3-Oxo-OPC8-CoA (R07891, EC 2.3.1.16). Catalysed by acetyl-CoA acyltransferase 1: ACAA1.
- OPC6-CoA <=> trans-2-Enoyl-OPC6-CoA. OPC6-CoA + FAD <=> trans-2-Enoyl-OPC6-CoA + FADH2 (R07892, EC 1.3.3.6). Catalysed by acyl-CoA oxidase: ACOX1, ACOX3.
- 3-Oxo-OPC6-CoA <=> OPC4-CoA. OPC4-CoA + Acetyl-CoA <=> CoA + 3-Oxo-OPC6-CoA (R07895, EC 2.3.1.16). Catalysed by acetyl-CoA acyltransferase 1: ACAA1.
- OPC4-CoA <=> trans-2-Enoyl-OPC4-CoA. OPC4-CoA + FAD <=> trans-2-Enoyl-OPC4-CoA + FADH2 (R07896, EC 1.3.3.6). Catalysed by acyl-CoA oxidase: ACOX1, ACOX3.
- 3-Oxo-OPC4-CoA <=> (+)-7-Isojasmonic acid CoA. (+)-7-Isojasmonic acid CoA + Acetyl-CoA <=> CoA + 3-Oxo-OPC4-CoA (R07899, EC 2.3.1.16). Catalysed by acetyl-CoA acyltransferase 1: ACAA1.
- Pyruvate <=> Oxaloacetate. ATP + Pyruvate + HCO3- <=> ADP + Orthophosphate + Oxaloacetate (R00344, EC 6.4.1.1). Catalysed by pyruvate carboxylase: PC (112606627).
- Citrate <=> Acetyl-CoA. ATP + Citrate + CoA <=> ADP + Orthophosphate + Acetyl-CoA + Oxaloacetate (R00352, EC 2.3.3.8). Catalysed by ATP citrate (pro-S)-lyase: ACLY (112608921).
- (2S)-Ethylmalonyl-CoA <=> (2R)-Ethylmalonyl-CoA (R09979, EC 5.1.99.1). Catalysed by methylmalonyl-CoA/ethylmalonyl-CoA epimerase: MCEE.
- 2-Oxoglutarate <=> L-Glutamate. L-Glutamate + NADP+ + H2O <=> 2-Oxoglutarate + Ammonia + NADPH + H+ (R00248, EC 1.4.1.3). Catalysed by glutamate dehydrogenase (NAD(P)+): GLUD1 (112631320), 112636542.
- D-Erythrose 4-phosphate + Glycerone phosphate <=> Sedoheptulose 1,7-bisphosphate. Sedoheptulose 1,7-bisphosphate <=> Glycerone phosphate + D-Erythrose 4-phosphate (R01829, EC 4.1.2.13). Catalysed by fructose-bisphosphate aldolase, class I: 112604485, ALDOB, ALDOC.
- 3-Methyl-2-oxobutanoic acid <=> L-Valine. L-Valine + 2-Oxoglutarate <=> 3-Methyl-2-oxobutanoic acid + L-Glutamate (R01214, EC 2.6.1.42). Catalysed by branched-chain amino acid aminotransferase: BCAT2, BCAT1.
- (S)-3-Methyl-2-oxopentanoic acid <=> L-Isoleucine. L-Isoleucine + 2-Oxoglutarate <=> (S)-3-Methyl-2-oxopentanoic acid + L-Glutamate (R02199, EC 2.6.1.42). Catalysed by branched-chain amino acid aminotransferase: BCAT2, BCAT1.
- D-Glycerate <=> 2-Phospho-D-glycerate. D-Glycerate + ATP <=> 2-Phospho-D-glycerate + ADP (R08572, EC 2.7.1.165). Catalysed by glycerate 2-kinase: GLYCTK (112619673).
- L-Glutamate <=> L-Glutamyl-tRNA(Glu). tRNA(Glu) + L-Glutamate + ATP <=> L-Glutamyl-tRNA(Glu) + Diphosphate + AMP (R05578, EC 6.1.1.17). Catalysed by glutamyl-tRNA synthetase: EARS2 (112614546); bifunctional glutamyl/prolyl-tRNA synthetase: EPRS1 (112620431).
- Malonyl-[acp] methyl ester <=> 3-Ketoglutaryl-[acp] methyl ester. Malonyl-[acp] methyl ester + Malonyl-[acyl-carrier protein] <=> 3-Ketoglutaryl-[acp] methyl ester + CO2 + Acyl-carrier protein (R10115, EC 2.3.1.179). Catalysed by 3-oxoacyl-[acyl-carrier-protein] synthase II: OXSM.
- Glutaryl-[acp] methyl ester <=> 3-Ketopimeloyl-[acp] methyl ester. Glutaryl-[acp] methyl ester + Malonyl-[acyl-carrier protein] <=> 3-Ketopimeloyl-[acp] methyl ester + CO2 + Acyl-carrier protein (R10119, EC 2.3.1.179). Catalysed by 3-oxoacyl-[acyl-carrier-protein] synthase II: OXSM.
- Dodecanoyl-[acyl-carrier protein] <=> Dodecanoic acid. Dodecanoyl-[acyl-carrier protein] + H2O <=> Acyl-carrier protein + Dodecanoic acid (R04014, EC 3.1.2.21). Catalysed by medium-chain acyl-[acyl-carrier-protein] hydrolase: OLAH (112631348).
- Uridine <=> alpha-D-Ribose 1-phosphate. Uridine + Orthophosphate <=> Uracil + alpha-D-Ribose 1-phosphate (R01876, EC 2.4.2.3). Catalysed by uridine phosphorylase: UPP1 (112621026), UPP2 (112636048).
- Riboflavin <=> FMN. ATP + Riboflavin <=> ADP + FMN (R00549, EC 2.7.1.26). Catalysed by riboflavin kinase: RFK (112608705), 112631306.
- FMN <=> FAD. ATP + FMN <=> Diphosphate + FAD (R00161, EC 2.7.7.2). Catalysed by FAD synthetase: FLAD1 (112632748).
